One subsystem of Model Exported from COBRA Toolbox (turnbaughlab/2022_Elenta_metabolicReconstructions), a genome-scale metabolic model of an organism or community that the file does not name: 149 reactions and 48 genes (part 1 of 2).

- 14-methyl-hexa-decanoyl-ACP + Coenzyme A ⇌ acyl carrier protein + fa12coa,Anteiso-C17:0 CoA Anteisoheptadecanoyl-CoA in the cytoplasm. 14-methyl-hexa-decanoyl-ACP[acyl-carrier-protein] transferase, encoded by Eggerthella_lenta_ATCC25559.CDS.1663 or Eggerthella_lenta_ATCC25559.CDS.1663_CDS.
- 2-methylbutanoyl-CoA(4-) + acyl carrier protein ⇌ 2-methylbutanoyl-ACP,2-methylbutyryl-ACP + Coenzyme A in the cytoplasm. 2-methylbutanoyl-CoA[acyl-carrier-protein] transferase, encoded by Eggerthella_lenta_ATCC25559.CDS.1663_CDS or Eggerthella_lenta_ATCC25559.CDS.1663.
- 12-methyl-tetra-decanoyl-ACP + Coenzyme A ⇌ acyl carrier protein + fa4coa,Anteiso-C15:0 CoA Anteisopentadecanoyl-CoA in the cytoplasm. 12-methyl-tetra-decanoyl-ACP[acyl-carrier-protein] transferase, encoded by Eggerthella_lenta_ATCC25559.CDS.1663_CDS or Eggerthella_lenta_ATCC25559.CDS.1663.
- acyl carrier protein + isobutyryl-CoA(4-) ⇌ 2-methylpropionyl-ACP,isobutyryl-ACP + Coenzyme A in the cytoplasm. 2-methylpropionyl-CoA[acyl-carrier-protein] transferase, encoded by Eggerthella_lenta_ATCC25559.CDS.1663_CDS or Eggerthella_lenta_ATCC25559.CDS.1663.
- 14-methyl-pentadecanoyl-ACP + Coenzyme A ⇌ acyl carrier protein + fa6coa,Iso-C16:0 CoA Isohexadecanoyl-CoA in the cytoplasm. 14-methyl-pentadecanoyl-ACP[acyl-carrier-protein] transferase, encoded by Eggerthella_lenta_ATCC25559.CDS.1663_CDS or Eggerthella_lenta_ATCC25559.CDS.1663.
- 15-methyl-hexa-decanoyl-ACP + Coenzyme A ⇌ acyl carrier protein + fa11coa, Iso-C17:0 CoA Isoheptadecanoyl-CoA in the cytoplasm. 15-methyl-hexa-decanoyl-ACP[acyl-carrier-protein] transferase, encoded by Eggerthella_lenta_ATCC25559.CDS.1663_CDS or Eggerthella_lenta_ATCC25559.CDS.1663.
- 13-methyl-tetra-decanoyl-ACP + Coenzyme A ⇌ acyl carrier protein + fa3coa,Iso-C15:0 CoA Isopentadecanoyl-CoA in the cytoplasm. 13-methyl-tetra-decanoyl-ACP[acyl-carrier-protein] transferase, encoded by Eggerthella_lenta_ATCC25559.CDS.1663_CDS or Eggerthella_lenta_ATCC25559.CDS.1663.
- 12-methyl-tridecanoyl-ACP + Coenzyme A ⇌ acyl carrier protein + fa1coa,Iso-C14:0 CoA Isotetradecanoyl-CoA in the cytoplasm. 12-methyl-tridecanoyl-ACP[acyl-carrier-protein] transferase, encoded by Eggerthella_lenta_ATCC25559.CDS.1663_CDS or Eggerthella_lenta_ATCC25559.CDS.1663.
- acyl carrier protein + Isovaleryl-CoA ⇌ 3-methylbutanoyl-ACP,isovaleryl-ACP + Coenzyme A in the cytoplasm. 3-methylbutanoyl-CoA[acyl-carrier-protein] transferase, encoded by Eggerthella_lenta_ATCC25559.CDS.1663_CDS or Eggerthella_lenta_ATCC25559.CDS.1663.
- Coenzyme A + Palmitoyl-ACP (n-C16:0ACP) ⇌ acyl carrier protein + Palmitoyl-CoA (n-C16:0CoA) in the cytoplasm. hexadecanoyl-ACP[acyl-carrier-protein] transferase, encoded by Eggerthella_lenta_ATCC25559.CDS.1663 or Eggerthella_lenta_ATCC25559.CDS.1663_CDS.
- Coenzyme A + Octadecanoyl-ACP (n-C18:0ACP) ⇌ acyl carrier protein + Stearoyl-CoA (n-C18:0CoA) in the cytoplasm. stearyl-ACP[acyl-carrier-protein] transferase, encoded by Eggerthella_lenta_ATCC25559.CDS.1663 or Eggerthella_lenta_ATCC25559.CDS.1663_CDS.
- Coenzyme A + Myristoyl-ACP (n-C14:0ACP) ⇌ acyl carrier protein + Tetradecanoyl-CoA (n-C14:0CoA) in the cytoplasm. tetradecanoyl-ACP[acyl-carrier-protein] transferase, encoded by Eggerthella_lenta_ATCC25559.CDS.1663_CDS or Eggerthella_lenta_ATCC25559.CDS.1663.
- 1-tetradecanoyl-sn-glycerol 3-phosphate + Tetradecanoyl-CoA (n-C14:0CoA) → Coenzyme A + 1,2-ditetradecanoyl-sn-glycerol 3-phosphate in the cytoplasm. myristoyl-1-acylglycerol-3-phosphate O-acyltransferase, encoded by Eggerthella_lenta_ATCC25559.CDS.374_CDS or Eggerthella_lenta_ATCC25559.CDS.374.
- CTP + proton + 1,2-ditetradecanoyl-sn-glycerol 3-phosphate → CDP-1,2-ditetradecanoylglycerol + Diphosphate in the cytoplasm. CDP-diacylglycerol synthetase (n-C14:0) (EC 2.7.7.41), encoded by Eggerthella_lenta_ATCC25559.CDS.1925 or Eggerthella_lenta_ATCC25559.CDS.1925_CDS.
- CDP-1,2-ditetradecanoylglycerol + Glycerol 3-phosphate → CMP + proton + Phosphatidylglycerophosphate (ditetradecanoyl, n-C14:0) in the cytoplasm. Phosphatidylglycerol synthase (n-C14:0), encoded by Eggerthella_lenta_ATCC25559.CDS.195_CDS or Eggerthella_lenta_ATCC25559.CDS.241 or Eggerthella_lenta_ATCC25559.CDS.195 or Eggerthella_lenta_ATCC25559.CDS.241_CDS.
- 1-octadecanoyl-sn-glycerol 3-phosphate + Stearoyl-CoA (n-C18:0CoA) → Coenzyme A + 1,2-dioctadecanoyl-sn-glycerol 3-phosphate in the cytoplasm. stearoyl-1-acylglycerol-3-phosphate O-acyltransferase, encoded by Eggerthella_lenta_ATCC25559.CDS.374_CDS or Eggerthella_lenta_ATCC25559.CDS.374.
- CTP + proton + 1,2-dioctadecanoyl-sn-glycerol 3-phosphate → CDP-1,2-dioctadecanoylglycerol + Diphosphate in the cytoplasm. CDP-diacylglycerol synthetase (n-C18:0) (EC 2.7.7.41), encoded by Eggerthella_lenta_ATCC25559.CDS.1925 or Eggerthella_lenta_ATCC25559.CDS.1925_CDS.
- CDP-1,2-dioctadecanoylglycerol + Glycerol 3-phosphate → CMP + proton + Phosphatidylglycerophosphate (dioctadecanoyl, n-C18:0) in the cytoplasm. Phosphatidylglycerol synthase (n-C18:0) (EC 2.7.8.5), encoded by Eggerthella_lenta_ATCC25559.CDS.195 or Eggerthella_lenta_ATCC25559.CDS.241_CDS or Eggerthella_lenta_ATCC25559.CDS.241 or Eggerthella_lenta_ATCC25559.CDS.195_CDS.
- Water + Phosphatidylglycerophosphate (dioctadecanoyl, n-C18:0) → Phosphatidylglycerol (dioctadecanoyl, n-C18:0) + hydrogenphosphate in the cytoplasm. phosphatidylglycerol phosphate phosphatase (n-C18:0) (EC 3.1.3.27), no gene assigned.
- 2 Phosphatidylglycerol (dioctadecanoyl, n-C18:0) ⇌ cardiolipin (tetraoctadecanoyl, n-C18:0) + Glycerol in the cytoplasm. stearoyl-cardiolipin synthase, no gene assigned.
- 2 Phosphatidylglycerol (14-methyl-hexadecanoyl, anteiso-C17) ⇌ cardiolipin (14-methyl-hexadecanoyl, anteiso-C17) + Glycerol in the cytoplasm. anteisoheptadecanoyl-cardiolipin synthase, no gene assigned.
- 2 Phosphatidylglycerol (15-methyl-hexadecanoyl, iso-C17) ⇌ cardiolipin (15-methyl-hexadecanoyl, iso-C17) + Glycerol in the cytoplasm. isoheptadecanoyl-cardiolipin synthase, no gene assigned.
- ATP + Glycerol → ADP + Glycerol 3-phosphate + proton in the cytoplasm. Glycerol Kinase (EC 2.7.1.30), encoded by Eggerthella_lenta_ATCC25559.CDS.2112_CDS or Eggerthella_lenta_ATCC25559.CDS.2112.
- Dodecanoyl-ACP (n-C12:0ACP) + Glycerol 3-phosphate → 1-acyl-sn-glycerol 3-phosphate(2-) + acyl carrier protein in the cytoplasm. glycerol-3-phosphate acyltransferase (C12:0) (EC 2.3.1.15), encoded by (Eggerthella_lenta_ATCC25559.CDS.378_CDS or Eggerthella_lenta_ATCC25559.CDS.378) and (Eggerthella_lenta_ATCC25559.CDS.409 or Eggerthella_lenta_ATCC25559.CDS.409_CDS).
- 1-acyl-sn-glycerol 3-phosphate(2-) + Dodecanoyl-ACP (n-C12:0ACP) → acyl carrier protein + 1,2-didodecanoyl-sn-glycerol 3-phosphate in the cytoplasm. 1-tetradecanoyl-sn-glycerol 3-phosphate O-acyltransferase (n-C12:0) (EC 2.3.1.51), encoded by Eggerthella_lenta_ATCC25559.CDS.374_CDS or Eggerthella_lenta_ATCC25559.CDS.374.
- CTP + proton + 1,2-didodecanoyl-sn-glycerol 3-phosphate → CDP-1,2-didodecanoylglycerol + Diphosphate in the cytoplasm. CDP-diacylglycerol synthetase (n-C12:0) (EC 2.7.7.41), encoded by Eggerthella_lenta_ATCC25559.CDS.1925 or Eggerthella_lenta_ATCC25559.CDS.1925_CDS.
- CDP-1,2-didodecanoylglycerol + Glycerol 3-phosphate → CMP + proton + Phosphatidylglycerophosphate (didodecanoyl, n-C12:0) in the cytoplasm. Phosphatidylglycerol synthase (n-C12:0) (EC 2.7.8.5), encoded by Eggerthella_lenta_ATCC25559.CDS.241 or Eggerthella_lenta_ATCC25559.CDS.195_CDS or Eggerthella_lenta_ATCC25559.CDS.241_CDS or Eggerthella_lenta_ATCC25559.CDS.195.
- 1-acyl-sn-glycerol 3-phosphate(2-) + Water → laurate + Glycerol 3-phosphate + proton in the cytoplasm. Lysophospholipase L1 (2-acylglycerophosphotidate, n-C12:0), encoded by Eggerthella_lenta_ATCC25559.CDS.2113_CDS or Eggerthella_lenta_ATCC25559.CDS.1112 or Eggerthella_lenta_ATCC25559.CDS.1112_CDS or Eggerthella_lenta_ATCC25559.CDS.2113.
- Glycerol 3-phosphate + Myristoyl-ACP (n-C14:0ACP) → 1-tetradecanoyl-sn-glycerol 3-phosphate + acyl carrier protein in the cytoplasm. glycerol-3-phosphate acyltransferase (C14:0) (EC 2.3.1.15), encoded by (Eggerthella_lenta_ATCC25559.CDS.378 or Eggerthella_lenta_ATCC25559.CDS.378_CDS) and (Eggerthella_lenta_ATCC25559.CDS.409 or Eggerthella_lenta_ATCC25559.CDS.409_CDS).
- 1-tetradecanoyl-sn-glycerol 3-phosphate + Myristoyl-ACP (n-C14:0ACP) → acyl carrier protein + 1,2-ditetradecanoyl-sn-glycerol 3-phosphate in the cytoplasm. 1-tetradecanoyl-sn-glycerol 3-phosphate O-acyltransferase (n-C14:0) (EC 2.3.1.51), encoded by Eggerthella_lenta_ATCC25559.CDS.374_CDS or Eggerthella_lenta_ATCC25559.CDS.374.
- 1-tetradecanoyl-sn-glycerol 3-phosphate + Water → Glycerol 3-phosphate + proton + tetradecanoate (n-C14:0) in the cytoplasm. Lysophospholipase L1 (2-acylglycerophosphotidate, n-C14:0), encoded by Eggerthella_lenta_ATCC25559.CDS.2113 or Eggerthella_lenta_ATCC25559.CDS.1112_CDS or Eggerthella_lenta_ATCC25559.CDS.1112 or Eggerthella_lenta_ATCC25559.CDS.2113_CDS.
- Glycerol 3-phosphate + cis-tetradec-7-enoyl-[acyl-carrier protein] (n-C14:1) → 1-tetradec-7-enoyl-sn-glycerol 3-phosphate + acyl carrier protein in the cytoplasm. glycerol-3-phosphate acyltransferase (C14:1) (EC 2.3.1.15), encoded by (Eggerthella_lenta_ATCC25559.CDS.409_CDS or Eggerthella_lenta_ATCC25559.CDS.409) and (Eggerthella_lenta_ATCC25559.CDS.378 or Eggerthella_lenta_ATCC25559.CDS.378_CDS).
- 1-tetradec-7-enoyl-sn-glycerol 3-phosphate + cis-tetradec-7-enoyl-[acyl-carrier protein] (n-C14:1) → acyl carrier protein + 1,2-ditetradec-7-enoyl-sn-glycerol 3-phosphate in the cytoplasm. 1-tetradec-7-enoyl-sn-glycerol 3-phosphate O-acyltransferase (n-C14:1) (EC 2.3.1.51), encoded by Eggerthella_lenta_ATCC25559.CDS.374_CDS or Eggerthella_lenta_ATCC25559.CDS.374.
- CTP + proton + 1,2-ditetradec-7-enoyl-sn-glycerol 3-phosphate → CDP-1,2-ditetradec-7-enoylglycerol + Diphosphate in the cytoplasm. CDP-diacylglycerol synthetase (n-C14:1) (EC 2.7.7.41), encoded by Eggerthella_lenta_ATCC25559.CDS.1925 or Eggerthella_lenta_ATCC25559.CDS.1925_CDS.
- CDP-1,2-ditetradec-7-enoylglycerol + Glycerol 3-phosphate → CMP + proton + Phosphatidylglycerophosphate (ditetradec-7-enoyl, n-C14:1) in the cytoplasm. Phosphatidylglycerol synthase (n-C14:1), encoded by Eggerthella_lenta_ATCC25559.CDS.195 or Eggerthella_lenta_ATCC25559.CDS.241_CDS or Eggerthella_lenta_ATCC25559.CDS.195_CDS or Eggerthella_lenta_ATCC25559.CDS.241.
- 1-tetradec-7-enoyl-sn-glycerol 3-phosphate + Water → Glycerol 3-phosphate + proton + tetradecenoate (n-C14:1) in the cytoplasm. Lysophospholipase L1 (2-acylglycerophosphotidate, n-C14:1), encoded by Eggerthella_lenta_ATCC25559.CDS.1112 or Eggerthella_lenta_ATCC25559.CDS.2113_CDS or Eggerthella_lenta_ATCC25559.CDS.2113 or Eggerthella_lenta_ATCC25559.CDS.1112_CDS.
- Glycerol 3-phosphate + Palmitoyl-ACP (n-C16:0ACP) → 1-hexadecanoyl-sn-glycerol 3-phosphate + acyl carrier protein in the cytoplasm. glycerol-3-phosphate acyltransferase (C16:0) (EC 2.3.1.15), encoded by (Eggerthella_lenta_ATCC25559.CDS.409 or Eggerthella_lenta_ATCC25559.CDS.409_CDS) and (Eggerthella_lenta_ATCC25559.CDS.378 or Eggerthella_lenta_ATCC25559.CDS.378_CDS).
- 1-hexadecanoyl-sn-glycerol 3-phosphate + Palmitoyl-CoA (n-C16:0CoA) → Coenzyme A + 1,2-dihexadecanoyl-sn-glycerol 3-phosphate in the cytoplasm. palmitoyl-1-acylglycerol-3-phosphate O-acyltransferase, encoded by Eggerthella_lenta_ATCC25559.CDS.374_CDS or Eggerthella_lenta_ATCC25559.CDS.374.
- CTP + proton + 1,2-dihexadecanoyl-sn-glycerol 3-phosphate → CDP-1,2-dihexadecanoylglycerol + Diphosphate in the cytoplasm. CDP-diacylglycerol synthetase (n-C16:0) (EC 2.7.7.41), encoded by Eggerthella_lenta_ATCC25559.CDS.1925_CDS or Eggerthella_lenta_ATCC25559.CDS.1925.
- CDP-1,2-dihexadecanoylglycerol + Glycerol 3-phosphate → CMP + proton + Phosphatidylglycerophosphate (dihexadecanoyl, n-C16:0) in the cytoplasm. Phosphatidylglycerol synthase (n-C16:0) (EC 2.7.8.5), encoded by Eggerthella_lenta_ATCC25559.CDS.241 or Eggerthella_lenta_ATCC25559.CDS.195_CDS or Eggerthella_lenta_ATCC25559.CDS.241_CDS or Eggerthella_lenta_ATCC25559.CDS.195.
- 1-hexadecanoyl-sn-glycerol 3-phosphate + Palmitoyl-ACP (n-C16:0ACP) → acyl carrier protein + 1,2-dihexadecanoyl-sn-glycerol 3-phosphate in the cytoplasm. 1-hexadecanoyl-sn-glycerol 3-phosphate O-acyltransferase (n-C16:0) (EC 2.3.1.51), encoded by Eggerthella_lenta_ATCC25559.CDS.374_CDS or Eggerthella_lenta_ATCC25559.CDS.374.
- 1-hexadecanoyl-sn-glycerol 3-phosphate + Water → Glycerol 3-phosphate + proton + Hexadecanoate (n-C16:0) in the cytoplasm. Lysophospholipase L1 (2-acylglycerophosphotidate, n-C16:0), encoded by Eggerthella_lenta_ATCC25559.CDS.1112_CDS or Eggerthella_lenta_ATCC25559.CDS.2113 or Eggerthella_lenta_ATCC25559.CDS.2113_CDS or Eggerthella_lenta_ATCC25559.CDS.1112.
- Glycerol 3-phosphate + cis-hexadec-9-enoyl-[acyl-carrier protein] (n-C16:1) → 1-hexadec-9-enoyl-sn-glycerol 3-phosphate + acyl carrier protein in the cytoplasm. glycerol-3-phosphate acyltransferase (C16:1) (EC 2.3.1.15), encoded by (Eggerthella_lenta_ATCC25559.CDS.378 or Eggerthella_lenta_ATCC25559.CDS.378_CDS) and (Eggerthella_lenta_ATCC25559.CDS.409 or Eggerthella_lenta_ATCC25559.CDS.409_CDS).
- 1-hexadec-9-enoyl-sn-glycerol 3-phosphate + cis-hexadec-9-enoyl-[acyl-carrier protein] (n-C16:1) → acyl carrier protein + 1,2-dihexadec-9-enoyl-sn-glycerol 3-phosphate in the cytoplasm. 1-hexadec-7-enoyl-sn-glycerol 3-phosphate O-acyltransferase (n-C16:1) (EC 2.3.1.51), encoded by Eggerthella_lenta_ATCC25559.CDS.374 or Eggerthella_lenta_ATCC25559.CDS.374_CDS.
- CTP + proton + 1,2-dihexadec-9-enoyl-sn-glycerol 3-phosphate → CDP-1,2-dihexadec-9-enoylglycerol + Diphosphate in the cytoplasm. CDP-diacylglycerol synthetase (n-C16:1) (EC 2.7.7.41), encoded by Eggerthella_lenta_ATCC25559.CDS.1925 or Eggerthella_lenta_ATCC25559.CDS.1925_CDS.
- CDP-1,2-dihexadec-9-enoylglycerol + Glycerol 3-phosphate → CMP + proton + Phosphatidylglycerophosphate (dihexadec-9-enoyl, n-C16:1) in the cytoplasm. Phosphatidylglycerol synthase (n-C16:1) (EC 2.7.8.5), encoded by Eggerthella_lenta_ATCC25559.CDS.195 or Eggerthella_lenta_ATCC25559.CDS.241_CDS or Eggerthella_lenta_ATCC25559.CDS.195_CDS or Eggerthella_lenta_ATCC25559.CDS.241.
- 1-hexadec-9-enoyl-sn-glycerol 3-phosphate + Water → Glycerol 3-phosphate + proton + Hexadecenoate (n-C16:1) in the cytoplasm. Lysophospholipase L1 (2-acylglycerophosphotidate, n-C16:1), encoded by Eggerthella_lenta_ATCC25559.CDS.2113_CDS or Eggerthella_lenta_ATCC25559.CDS.1112 or Eggerthella_lenta_ATCC25559.CDS.1112_CDS or Eggerthella_lenta_ATCC25559.CDS.2113.
- Glycerol 3-phosphate + Octadecanoyl-ACP (n-C18:0ACP) → 1-octadecanoyl-sn-glycerol 3-phosphate + acyl carrier protein in the cytoplasm. glycerol-3-phosphate acyltransferase (C18:0) (EC 2.3.1.15), encoded by (Eggerthella_lenta_ATCC25559.CDS.378_CDS or Eggerthella_lenta_ATCC25559.CDS.378) and (Eggerthella_lenta_ATCC25559.CDS.409_CDS or Eggerthella_lenta_ATCC25559.CDS.409).
- 1-octadecanoyl-sn-glycerol 3-phosphate + Octadecanoyl-ACP (n-C18:0ACP) → acyl carrier protein + 1,2-dioctadecanoyl-sn-glycerol 3-phosphate in the cytoplasm. 1-octadecanoyl-sn-glycerol 3-phosphate O-acyltransferase (n-C18:0) (EC 2.3.1.51), encoded by Eggerthella_lenta_ATCC25559.CDS.374 or Eggerthella_lenta_ATCC25559.CDS.374_CDS.
- 1-octadecanoyl-sn-glycerol 3-phosphate + Water → Glycerol 3-phosphate + proton + octadecanoate (n-C18:0) in the cytoplasm. Lysophospholipase L1 (2-acylglycerophosphotidate, n-C18:0), encoded by Eggerthella_lenta_ATCC25559.CDS.1112_CDS or Eggerthella_lenta_ATCC25559.CDS.2113 or Eggerthella_lenta_ATCC25559.CDS.2113_CDS or Eggerthella_lenta_ATCC25559.CDS.1112.
- Glycerol 3-phosphate + cis-octadec-11-enoyl-[acyl-carrier protein] (n-C18:1) → 1-octadec-11-enoyl-sn-glycerol 3-phosphate + acyl carrier protein in the cytoplasm. glycerol-3-phosphate acyltransferase (C18:1) (EC 2.3.1.15), encoded by (Eggerthella_lenta_ATCC25559.CDS.409 or Eggerthella_lenta_ATCC25559.CDS.409_CDS) and (Eggerthella_lenta_ATCC25559.CDS.378 or Eggerthella_lenta_ATCC25559.CDS.378_CDS).
- 1-octadec-11-enoyl-sn-glycerol 3-phosphate + cis-octadec-11-enoyl-[acyl-carrier protein] (n-C18:1) → acyl carrier protein + 1,2-dioctadec-11-enoyl-sn-glycerol 3-phosphate in the cytoplasm. 1-octadec-7-enoyl-sn-glycerol 3-phosphate O-acyltransferase (n-C18:1) (EC 2.3.1.51), encoded by Eggerthella_lenta_ATCC25559.CDS.374 or Eggerthella_lenta_ATCC25559.CDS.374_CDS.
- CTP + proton + 1,2-dioctadec-11-enoyl-sn-glycerol 3-phosphate → CDP-1,2-dioctadec-11-enoylglycerol + Diphosphate in the cytoplasm. CDP-diacylglycerol synthetase (n-C18:1) (EC 2.7.7.41), encoded by Eggerthella_lenta_ATCC25559.CDS.1925_CDS or Eggerthella_lenta_ATCC25559.CDS.1925.
- CDP-1,2-dioctadec-11-enoylglycerol + Glycerol 3-phosphate → CMP + proton + Phosphatidylglycerophosphate (dioctadec-11-enoyl, n-C18:1) in the cytoplasm. Phosphatidylglycerol synthase (n-C18:1) (EC 2.7.8.5), encoded by Eggerthella_lenta_ATCC25559.CDS.195_CDS or Eggerthella_lenta_ATCC25559.CDS.241 or Eggerthella_lenta_ATCC25559.CDS.195 or Eggerthella_lenta_ATCC25559.CDS.241_CDS.
- 1-octadec-11-enoyl-sn-glycerol 3-phosphate + Water → Glycerol 3-phosphate + proton + octadecenoate (n-C18:1) in the cytoplasm. Lysophospholipase L1 (2-acylglycerophosphotidate, n-C18:1), encoded by Eggerthella_lenta_ATCC25559.CDS.2113_CDS or Eggerthella_lenta_ATCC25559.CDS.1112 or Eggerthella_lenta_ATCC25559.CDS.1112_CDS or Eggerthella_lenta_ATCC25559.CDS.2113.
- fa4coa,Anteiso-C15:0 CoA Anteisopentadecanoyl-CoA + Glycerol 3-phosphate + proton → 1-anteisopentadecanoyl-sn-glycerol 3-phosphate (12-methyl-tetradecanoyl, anteiso-C15) + Coenzyme A in the cytoplasm. anteisopentadecanoyl-glycerol-3-phosphate O-acyltransferase, encoded by (Eggerthella_lenta_ATCC25559.CDS.378 or Eggerthella_lenta_ATCC25559.CDS.378_CDS) and (Eggerthella_lenta_ATCC25559.CDS.409_CDS or Eggerthella_lenta_ATCC25559.CDS.409).
- 1-anteisopentadecanoyl-sn-glycerol 3-phosphate (12-methyl-tetradecanoyl, anteiso-C15) + fa4coa,Anteiso-C15:0 CoA Anteisopentadecanoyl-CoA → Coenzyme A + proton + 1,2-dianteisopentadecanoyl-sn-glycerol 3-phosphate (12-methyl-tetradecanoyl, anteiso-C15) in the cytoplasm. anteisopentadecanoyl-1-acylglycerol-3-phosphate O-acyltransferase, encoded by Eggerthella_lenta_ATCC25559.CDS.374 or Eggerthella_lenta_ATCC25559.CDS.374_CDS.
- CTP + proton + 1,2-dianteisopentadecanoyl-sn-glycerol 3-phosphate (12-methyl-tetradecanoyl, anteiso-C15) → CDP-1,2-dianteisopentadecanoylglycerol (12-methyl-tetradecanoyl, anteiso-C15) + Diphosphate in the cytoplasm. anteisopentadecanoyl-phosphatidate cytidylyltransferase, encoded by Eggerthella_lenta_ATCC25559.CDS.1925 or Eggerthella_lenta_ATCC25559.CDS.1925_CDS.
- CDP-1,2-dianteisopentadecanoylglycerol (12-methyl-tetradecanoyl, anteiso-C15) + Glycerol 3-phosphate → CMP + proton + Phosphatidylglycerophosphate (12-methyl-tetradecanoyl, anteiso-C15) in the cytoplasm. anteisopentadecanoyl-CDPdiacylglycerolsn-glycerol-3-phosphate 3-phosphatidyltransferase, encoded by Eggerthella_lenta_ATCC25559.CDS.241_CDS or Eggerthella_lenta_ATCC25559.CDS.195 or Eggerthella_lenta_ATCC25559.CDS.241 or Eggerthella_lenta_ATCC25559.CDS.195_CDS.
- fa12coa,Anteiso-C17:0 CoA Anteisoheptadecanoyl-CoA + Glycerol 3-phosphate → 1-anteisoheptadecanoyl-sn-glycerol 3-phosphate (14-methyl-hexadecanoyl, anteiso-C17) + Coenzyme A in the cytoplasm. anteisoheptadecanoyl-glycerol-3-phosphate O-acyltransferase, encoded by (Eggerthella_lenta_ATCC25559.CDS.378 or Eggerthella_lenta_ATCC25559.CDS.378_CDS) and (Eggerthella_lenta_ATCC25559.CDS.409_CDS or Eggerthella_lenta_ATCC25559.CDS.409).
- 1-anteisoheptadecanoyl-sn-glycerol 3-phosphate (14-methyl-hexadecanoyl, anteiso-C17) + fa12coa,Anteiso-C17:0 CoA Anteisoheptadecanoyl-CoA → Coenzyme A + 1,2-dianteisoheptadecanoyl-sn-glycerol 3-phosphate (14-methyl-hexadecanoyl, anteiso-C17) in the cytoplasm. anteisoheptadecanoyl-1-acylglycerol-3-phosphate O-acyltransferase, encoded by Eggerthella_lenta_ATCC25559.CDS.374_CDS or Eggerthella_lenta_ATCC25559.CDS.374.
- CTP + proton + 1,2-dianteisoheptadecanoyl-sn-glycerol 3-phosphate (14-methyl-hexadecanoyl, anteiso-C17) → CDP-1,2-dianteisoheptadecanoylglycerol (14-methyl-hexadecanoyl, anteiso-C17) + Diphosphate in the cytoplasm. anteisoheptadecanoyl-phosphatidate cytidylyltransferase, encoded by Eggerthella_lenta_ATCC25559.CDS.1925 or Eggerthella_lenta_ATCC25559.CDS.1925_CDS.
- CDP-1,2-dianteisoheptadecanoylglycerol (14-methyl-hexadecanoyl, anteiso-C17) + Glycerol 3-phosphate → CMP + proton + Phosphatidylglycerophosphate (14-methyl-hexadecanoyl, anteiso-C17) in the cytoplasm. anteisoheptadecanoyl-CDPdiacylglycerolsn-glycerol-3-phosphate 3-phosphatidyltransferase, encoded by Eggerthella_lenta_ATCC25559.CDS.241_CDS or Eggerthella_lenta_ATCC25559.CDS.195 or Eggerthella_lenta_ATCC25559.CDS.241 or Eggerthella_lenta_ATCC25559.CDS.195_CDS.
- Water + Phosphatidylglycerophosphate (14-methyl-hexadecanoyl, anteiso-C17) → Phosphatidylglycerol (14-methyl-hexadecanoyl, anteiso-C17) + hydrogenphosphate in the cytoplasm. anteisoheptadecanoyl-Phosphatidylglycerophosphate phosphohydrolase, no gene assigned.
- CDP-1,2-dianteisoheptadecanoylglycerol (14-methyl-hexadecanoyl, anteiso-C17) + L-serine → CMP + proton + Phosphatidylserine (14-methyl-hexadecanoyl, anteiso-C17) in the cytoplasm. anteisoheptadecanoyl-CDPdiacylglycerol-serine O-phosphatidyltransferase, no gene assigned.
- proton + Phosphatidylserine (14-methyl-hexadecanoyl, anteiso-C17) → carbon dioxide + Phosphatidylethanolamine (14-methyl-hexadecanoyl, anteiso-C17) in the cytoplasm. anteisoheptadecanoyl-phosphatidylserine decarboxylase, no gene assigned.
- Glycerol 3-phosphate + proton + fa1coa,Iso-C14:0 CoA Isotetradecanoyl-CoA → 1-isotetradecanoyl-sn-glycerol 3-phosphate (12-methyl-tridecanoyl, iso-C14) + Coenzyme A in the cytoplasm. isotetradecanoyl-glycerol-3-phosphate O-acyltransferase, encoded by (Eggerthella_lenta_ATCC25559.CDS.409_CDS or Eggerthella_lenta_ATCC25559.CDS.409) and (Eggerthella_lenta_ATCC25559.CDS.378 or Eggerthella_lenta_ATCC25559.CDS.378_CDS).
- 1-isotetradecanoyl-sn-glycerol 3-phosphate (12-methyl-tridecanoyl, iso-C14) + fa1coa,Iso-C14:0 CoA Isotetradecanoyl-CoA → Coenzyme A + proton + 1,2-diisotetradecanoyl-sn-glycerol 3-phosphate (12-methyl-tridecanoyl, iso-C14) in the cytoplasm. isotetradecanoyl-1-acylglycerol-3-phosphate O-acyltransferase, encoded by Eggerthella_lenta_ATCC25559.CDS.374_CDS or Eggerthella_lenta_ATCC25559.CDS.374.
- CTP + proton + 1,2-diisotetradecanoyl-sn-glycerol 3-phosphate (12-methyl-tridecanoyl, iso-C14) → CDP-1,2-diisotetradecanoylglycerol (12-methyl-tridecanoyl, iso-C14) + Diphosphate in the cytoplasm. isotetradecanoyl-phosphatidate cytidylyltransferase, encoded by Eggerthella_lenta_ATCC25559.CDS.1925_CDS or Eggerthella_lenta_ATCC25559.CDS.1925.
- CDP-1,2-diisotetradecanoylglycerol (12-methyl-tridecanoyl, iso-C14) + Glycerol 3-phosphate → CMP + proton + Phosphatidylglycerophosphate (12-methyltridecanoyl, iso-C14) in the cytoplasm. isotetradecanoyl-CDPdiacylglycerolsn-glycerol-3-phosphate 3-phosphatidyltransferase, encoded by Eggerthella_lenta_ATCC25559.CDS.195 or Eggerthella_lenta_ATCC25559.CDS.241_CDS or Eggerthella_lenta_ATCC25559.CDS.195_CDS or Eggerthella_lenta_ATCC25559.CDS.241.
- Glycerol 3-phosphate + proton + fa3coa,Iso-C15:0 CoA Isopentadecanoyl-CoA → 1-isopentadecanoyl-sn-glycerol 3-phosphate (13-methyl-tetradecanoyl, iso-C15) + Coenzyme A in the cytoplasm. isopentadecanoyl-glycerol-3-phosphate O-acyltransferase, encoded by (Eggerthella_lenta_ATCC25559.CDS.378_CDS or Eggerthella_lenta_ATCC25559.CDS.378) and (Eggerthella_lenta_ATCC25559.CDS.409_CDS or Eggerthella_lenta_ATCC25559.CDS.409).
- 1-isopentadecanoyl-sn-glycerol 3-phosphate (13-methyl-tetradecanoyl, iso-C15) + fa3coa,Iso-C15:0 CoA Isopentadecanoyl-CoA → Coenzyme A + proton + 1,2-diisopentadecanoyl-sn-glycerol 3-phosphate (13-methyl-tetradecanoyl, iso-C15) in the cytoplasm. isopentadecanoyl-1-acylglycerol-3-phosphate O-acyltransferase, encoded by Eggerthella_lenta_ATCC25559.CDS.374_CDS or Eggerthella_lenta_ATCC25559.CDS.374.
- CTP + proton + 1,2-diisopentadecanoyl-sn-glycerol 3-phosphate (13-methyl-tetradecanoyl, iso-C15) → CDP-1,2-diisopentadecanoylglycerol (13-methyl-tetradecanoyl, iso-C15) + Diphosphate in the cytoplasm. isopentadecanoyl-phosphatidate cytidylyltransferase, encoded by Eggerthella_lenta_ATCC25559.CDS.1925_CDS or Eggerthella_lenta_ATCC25559.CDS.1925.
- CDP-1,2-diisopentadecanoylglycerol (13-methyl-tetradecanoyl, iso-C15) + Glycerol 3-phosphate → CMP + proton + Phosphatidylglycerophosphate (13-methyltetradecanoyl, iso-C15) in the cytoplasm. isopentadecanoyl-CDPdiacylglycerolsn-glycerol-3-phosphate 3-phosphatidyltransferase, encoded by Eggerthella_lenta_ATCC25559.CDS.195 or Eggerthella_lenta_ATCC25559.CDS.241_CDS or Eggerthella_lenta_ATCC25559.CDS.195_CDS or Eggerthella_lenta_ATCC25559.CDS.241.
- Glycerol 3-phosphate + proton + fa6coa,Iso-C16:0 CoA Isohexadecanoyl-CoA → 1-isohexadecanoyl-sn-glycerol 3-phosphate (14-methyl-pentadecanoyl, iso-C16) + Coenzyme A in the cytoplasm. isohexadecanoyl-glycerol-3-phosphate O-acyltransferase, encoded by (Eggerthella_lenta_ATCC25559.CDS.409 or Eggerthella_lenta_ATCC25559.CDS.409_CDS) and (Eggerthella_lenta_ATCC25559.CDS.378_CDS or Eggerthella_lenta_ATCC25559.CDS.378).

Subsystem: Glycerophospholipid metabolism